One subsystem of Lactobacillus vini DSM 20605 (Tjmoutinho/Lactobacillus), a genome-scale metabolic model of Liquorilactobacillus vini DSM 20605: 18 reactions and 28 genes.
The model file names no subsystems; reactions are grouped by the subsystem or pathway that their identifiers have in BiGG, VMH, KEGG or MetaCyc, so a group may be only a fragment of its pathway.

1. ATP:L-aspartate 4-phosphotransferase, EC 2.7.2.4
   ATP + L-Aspartate <-> ADP + 4-Phospho-L-aspartate  (cytosol)
   Genes: (1133569_._4_._peg_._241 or 1133569_._4_._peg_._684) or 1133569_._4_._peg_._549

2. L-Aspartate-4-semialdehyde:NADP+ oxidoreductase (phosphorylating), EC 1.2.1.11
   NADPH + H+ + 4-Phospho-L-aspartate -> NADP + Phosphate + L-Aspartate4-semialdehyde  (cytosol)
   Genes: 1133569_._4_._peg_._381 or 1133569_._4_._peg_._381

3. L-Homoserine:NAD+ oxidoreductase, EC 1.1.1.3
   NAD + L-Homoserine <-> NADH + H+ + L-Aspartate4-semialdehyde  (cytosol)
   Genes: 1133569_._4_._peg_._1663 or 1133569_._4_._peg_._1663

4. L-Homoserine:NADP+ oxidoreductase, EC 1.1.1.3
   NADP + L-Homoserine <-> NADPH + H+ + L-Aspartate4-semialdehyde  (cytosol)
   Genes: 1133569_._4_._peg_._1663 or 1133569_._4_._peg_._1663

5. ATP:(R)-glycerate 3-phosphotransferase, EC 2.7.1.31
   ATP + Glycerate <-> ADP + H+ + 3-Phosphoglycerate  (cytosol)
   Genes: 1133569_._4_._peg_._605 or (1133569_._4_._peg_._1814 or 1133569_._4_._peg_._536)

6. 3-Phospho-D-glycerate:NAD+ 2-oxidoreductase, EC 1.1.1.95
   NAD + 3-Phosphoglycerate <-> NADH + H+ + 3-Phosphonooxypyruvate  (cytosol)
   Genes: 1133569_._4_._peg_._1031 or 1133569_._4_._peg_._267 or 1133569_._4_._peg_._486 or 1133569_._4_._peg_._538

7. 3-Phosphoserine:2-oxoglutarate aminotransferase, EC 2.6.1.52
   2-Oxoglutarate + phosphoserine <-> L-Glutamate + 3-Phosphonooxypyruvate  (cytosol)
   Genes: 1133569_._4_._peg_._1030

8. ATP:L-homoserine O-phosphotransferase, EC 2.7.1.39
   ATP + L-Homoserine <-> ADP + H+ + O-Phospho-L-homoserine  (cytosol)
   Genes: 1133569_._4_._peg_._1664

9. O-phospho-L-homoserine phosphate-lyase (adding water;L-threonine-forming), EC 4.2.3.1, 4.2.99.2
   H2O + O-Phospho-L-homoserine -> Phosphate + L-Threonine  (cytosol)
   Genes: 1133569_._4_._peg_._1662

10. L-Arginine:glycine amidinotransferase, EC 2.1.4.1
   Glycine + L-Arginine <-> Ornithine + Glycocyamine  (cytosol)
   Genes: 1133569_._4_._peg_._979

11. rxn12191, EC 1.1.1.-, 1.1.1.1
   NADP + Choline <-> NADPH + H+ + Betaine aldehyde  (cytosol)
   Genes: 1133569_._4_._peg_._212 or 1133569_._4_._peg_._334

12. choline dehydrogenase, EC 1.1.1.1
   NAD + Choline <-> NADH + H+ + Betaine aldehyde  (cytosol)
   Genes: 1133569_._4_._peg_._212 or 1133569_._4_._peg_._334

13. L-cystathionine cysteine-lyase (deaminating; 2-oxobutanoate-forming), EC 4.4.1.1
   H2O + Cystathionine -> NH3 + L-Cysteine + 2-Oxobutyrate  (cytosol)
   Genes: 1133569_._4_._peg_._1200 or 1133569_._4_._peg_._789

14. L-serine hydro-lyase (adding hydrogen sulfide, L-cysteine-forming), EC 4.2.1.22
   L-Serine + H+ + H2S <-> H2O + L-Cysteine  (cytosol)
   Genes: 1133569_._4_._peg_._788

15. L-serine ammonia-lyase, EC 4.2.1.13, 4.3.1.17, 4.3.1.19
   L-Serine -> NH3 + Pyruvate  (cytosol)
   Genes: 1133569_._4_._peg_._1871 and 1133569_._4_._peg_._1872

16. 5,10-Methylenetetrahydrofolate:glycine hydroxymethyltransferase, EC 2.1.2.1
   H2O + Glycine + 5-10-Methylenetetrahydrofolate <-> L-Serine + Tetrahydrofolate  (cytosol)
   Genes: 1133569_._4_._peg_._1870

17. L-serine hydro-lyase [adding 1-C-(indol-3-yl)glycerol 3-phosphate; L-tryptophan and glyceraldehyde-3-phosphate-forming], EC 4.2.1.20
   L-Serine + Indoleglycerol phosphate -> H2O + L-Tryptophan + Glyceraldehyde3-phosphate  (cytosol)
   Genes: (1133569_._4_._peg_._1001 or 1133569_._4_._peg_._1205) and 1133569_._4_._peg_._1206

18. S-aminomethyldihydrolipoylprotein:(6S)-tetrahydrofolate aminomethyltransferase (ammonia-forming), EC 2.1.2.10
   Tetrahydrofolate + S-Aminomethyldihydrolipoylprotein -> NH3 + 5-10-Methylenetetrahydrofolate + Dihydrolipolprotein  (cytosol)
   Genes: 1133569_._4_._peg_._40

Subsystem: Glycine, serine and threonine metabolism